Path2Models BMID000000140524: Limonene and pinene degradation
Organism: Chitinophaga pinensis (strain ATCC 43595 / DSM 2588 / NCIB 11800 / UQM 2034)
5 reactions and 6 genes.
The model assigns no subsystems; reactions are grouped by the KEGG pathway of their KEGG reaction, so a group may be only a fragment of its pathway. Arrows are two-way because the pipeline did not curate directions.

1. alpha-Pinene dehydrogenase, EC 1.14.-.-
   H2O + Myrtenol + an oxidized electron acceptor ⇌ AH2 + dioxygen + alpha-pinene  (intracellular)
   Genes: Cpin_5300

2. alpha-Pinene monooxygenase, EC 1.14.-.-
   H2O + pinocarveol ⇌ 2 H(+) + dioxygen + alpha-pinene + 2 e(-)  (intracellular)
   Genes: Cpin_5300

3. Aldehyde:NAD+ oxidoreductase, EC 1.2.1.3
   H2O + perillyl aldehyde + NAD(+) ⇌ 2 H(+) + NADH(2-) + perillate  (intracellular)
   Genes: Cpin_0449 or Cpin_2087 or Cpin_3681 or Cpin_4152

4. trans-2-Methyl-5-isopropylhexa-2,5-dienoyl-CoA hydro-lyase, EC 4.2.1.17
   3-Hydroxy-2,6-dimethyl-5-methylene-heptanoyl-CoA ⇌ trans-2-Methyl-5-isopropylhexa-2,5-dienoyl-CoA + H2O  (intracellular)
   Genes: Cpin_6304

5. cis-2-Methyl-5-isopropylhexa-2,5-dienoyl-CoA hydro-lyase, EC 4.2.1.17
   3-Hydroxy-2,6-dimethyl-5-methylene-heptanoyl-CoA ⇌ cis-2-Methyl-5-isopropylhexa-2,5-dienoyl-CoA + H2O  (intracellular)
   Genes: Cpin_6304